A KEGG organism pathway
Organism: Clostridium felsineum DSM 793 (Prokaryotes > Bacteria > Clostridia > Clostridium)
The steps and any description are KEGG's general ones. This genome's genes are matched to them by orthology.

[Reactions]
Acetyl-CoA <=> Acetoacetyl-CoA. 2 Acetyl-CoA <=> CoA + Acetoacetyl-CoA (R00238, EC 2.3.1.9). Catalysed by acetyl-CoA C-acetyltransferase: thlA (CLAUR_038020).
Acetoacetate => Acetone. Acetoacetate <=> Acetone + CO2 (R01366, EC 4.1.1.4). Catalysed by acetoacetate decarboxylase: adc (CLAUR_007390).
4-Aminobutanoate <=> Succinate semialdehyde. 4-Aminobutanoate + 2-Oxoglutarate <=> Succinate semialdehyde + L-Glutamate (R01648, EC 2.6.1.19). Catalysed by 4-aminobutyrate aminotransferase: gabT_2 (CLAUR_023500); 4-aminobutyrate aminotransferase / (S)-3-amino-2-methylpropionate transaminase / 5-aminovalerate transaminase: gabT_1 (CLAUR_002500).
Acetoacetyl-CoA <=> Acetoacetate. Acetoacetyl-CoA + Acetate <=> Acetoacetate + Acetyl-CoA (R01359, EC 2.8.3.8). Catalysed by acetate CoA/acetoacetate CoA-transferase alpha subunit: ctfA (CLAUR_007430); acetate CoA/acetoacetate CoA-transferase beta subunit: ctfB (CLAUR_007420).
Succinate <=> Fumarate. Quinone + Succinate <=> Hydroquinone + Fumarate (R02164, EC 1.3.5.1). Catalysed by succinate dehydrogenase flavoprotein subunit: frdA (CLAUR_016420); succinate dehydrogenase iron-sulfur subunit: frdB (CLAUR_016430).
Pyruvate => Acetyl-CoA. Acetyl-CoA + Formate <=> CoA + Pyruvate (R00212, EC 2.3.1.54). Catalysed by formate C-acetyltransferase: pflB (CLAUR_013760).
Pyruvate => (S)-2-Acetolactate. (S)-2-Acetolactate + CO2 <=> 2 Pyruvate (R00226, EC 2.2.1.6). Catalysed by acetolactate synthase I/II/III large subunit: alsS (CLAUR_029280), ilvB_1 (CLAUR_029320), ilvB_2 (CLAUR_034820); acetolactate synthase I/III small subunit: CLAUR_029330, ilvH (CLAUR_034760).
(S)-2-Acetolactate => (R)-Acetoin. (S)-2-Acetolactate <=> (R)-Acetoin + CO2 (R02948, EC 4.1.1.5). Catalysed by acetolactate decarboxylase: alsD (CLAUR_019250).
Pyruvate => Acetyl-CoA. 2 Reduced ferredoxin + Acetyl-CoA + CO2 + 2 H+ <=> 2 Oxidized ferredoxin + Pyruvate + CoA (R01196, EC 1.2.7.1, 1.2.7.11). Catalysed by 2-oxoglutarate/2-oxoacid ferredoxin oxidoreductase subunit alpha: korA (CLAUR_036470); 2-oxoglutarate/2-oxoacid ferredoxin oxidoreductase subunit beta: CLAUR_036480; pyruvate-ferredoxin/flavodoxin oxidoreductase: CLAUR_009890, CLAUR_044690.
Butanal => Butanoyl-CoA. Butanal + CoA + NAD+ <=> Butanoyl-CoA + NADH + H+ (R01172, EC 1.2.1.10). Catalysed by acetaldehyde dehydrogenase / alcohol dehydrogenase: adhE_1 (CLAUR_007440), adhE_2 (CLAUR_046420).
Butanoyl-CoA <=> Butanoylphosphate. Butanoyl-CoA + Orthophosphate <=> CoA + Butanoylphosphate (R01174, EC 2.3.1.19). Catalysed by phosphate butyryltransferase: pta_2 (CLAUR_035910).
Butanoyl-CoA => Crotonoyl-CoA. Butanoyl-CoA + FAD <=> FADH2 + Crotonoyl-CoA (R01175, EC 1.3.8.1). Catalysed by butyryl-CoA dehydrogenase: bcd_1 (CLAUR_040880), bcd_2 (CLAUR_041120).
Butanoyl-CoA <=> Butanoic acid. Butanoyl-CoA + Acetate <=> Butanoic acid + Acetyl-CoA (R01179, EC 2.8.3.8). Catalysed by acetate CoA/acetoacetate CoA-transferase alpha subunit: ctfA; acetate CoA/acetoacetate CoA-transferase beta subunit: ctfB.
Butanoic acid <=> Butanoylphosphate. ATP + Butanoic acid <=> ADP + Butanoylphosphate (R01688, EC 2.7.2.7). Catalysed by butyrate kinase: buk2_1 (CLAUR_005020), buk2_2 (CLAUR_035920).
Crotonoyl-CoA <=> (S)-3-Hydroxybutanoyl-CoA. (S)-3-Hydroxybutanoyl-CoA <=> Crotonoyl-CoA + H2O (R03026, EC 4.2.1.150). Catalysed by short-chain-enoyl-CoA hydratase: crt_1 (CLAUR_036460), crt_2 (CLAUR_040870).
(S)-3-Hydroxybutanoyl-CoA <=> Acetoacetyl-CoA. (S)-3-Hydroxybutanoyl-CoA + NADP+ <=> Acetoacetyl-CoA + NADPH + H+ (R01976, EC 1.1.1.157). Catalysed by 3-hydroxybutyryl-CoA dehydrogenase: mmgB (CLAUR_012620), hbd (CLAUR_040910).
4-Hydroxybutanoic acid <=> Succinate semialdehyde. 4-Hydroxybutanoic acid + NAD+ <=> Succinate semialdehyde + NADH + H+ (R01644, EC 1.1.1.61). Catalysed by 4-hydroxybutyrate dehydrogenase: CLAUR_004280.
Butanal <=> 1-Butanol. Butanal + NADH + H+ <=> 1-Butanol + NAD+ (R03544, EC 1.1.1.-). Catalysed by butanol dehydrogenase: bdhA_2 (CLAUR_015550), bdhA_3 (CLAUR_033020), bdhB (CLAUR_033040).
Butanal <=> 1-Butanol. Butanal + NADPH + H+ <=> 1-Butanol + NADP+ (R03545, EC 1.1.1.-). Catalysed by butanol dehydrogenase: bdhA_2, bdhA_3, bdhB.

Name of this pathway: Butanoate metabolism - Clostridium felsineum DSM 793
KEGG pathway caun00650
Class: Metabolism > Carbohydrate metabolism
